One subsystem of SRR9206504.asm1 (Gibbons-Lab/2021_microbiome_course_data), a genome-scale metabolic model of an organism or community that the file does not name: 3 reactions and 3 genes.
The model file names no subsystems; reactions are grouped by the subsystem or pathway that their identifiers have in BiGG, VMH, KEGG or MetaCyc, so a group may be only a fragment of its pathway.

1. Dihydropyrimidinase (dihydrothymine), EC 3.5.2.2
   5,6-Dihydrothymine + H2O → 3-Ureidoisobutyrate + H+  (cytosol)
   Genes: k141_10_4
   Rhea 37335, 37336; MetaNetX MNXR97433

2. Dihydrouracil dehydrogenase (NADP), EC 1.3.1.2
   5,6-dihydrouracil + Nicotinamide adenine dinucleotide phosphate ⇌ H+ + Nicotinamide adenine dinucleotide phosphate - reduced + Uracil  (cytosol)
   Genes: k141_88_7 or (k141_21_15 and k141_88_7)
   Rhea 18093, 18094; KEGG R00978; MetaNetX MNXR97814

3. Dihydrothymin dehydrogenase (NADP), EC 1.3.1.2
   5,6-Dihydrothymine + Nicotinamide adenine dinucleotide phosphate ⇌ H+ + Nicotinamide adenine dinucleotide phosphate - reduced + Thymine  (cytosol)
   Genes: k141_88_7 or (k141_21_15 and k141_88_7)
   MetaNetX MNXR97815

Genes: k141_10_4, k141_88_7, k141_21_15

Subsystem: Pyrimidine catabolism